Lipopolysaccharide biosynthesis in Prevotella corporis DSM 18810 = JCM 8529
Subsystem of Prevotella_corporis_DSM_18810 (opencobra/cobratoolbox), a genome-scale metabolic model of Prevotella corporis DSM 18810 = JCM 8529. It holds 30 reactions and 9 genes.

- H2O + D-Arabinose 5-phosphate + Phosphoenolpyruvate ⇌ phosphate + 3-Deoxy-D-manno-octulosonate 8-phosphate in the cytosol. 3-deoxy-D-manno-octulosonic-acid 8-phosphate synthease, reversible, encoded by g.207237.CDS.1463.
- H2O + 3-Deoxy-D-manno-octulosonate 8-phosphate → phosphate + 3-Deoxy-D-manno-2-octulosonate in the cytosol. 3-deoxy-manno-octulosonate-8-phosphatase (EC 3.1.3.45), encoded by g.207237.CDS.1468.
- CTP + 3-Deoxy-D-manno-2-octulosonate → Diphosphate + CMP-3-deoxy-D-manno-octulosonate in the cytosol. 3-deoxy-manno-octulosonate cytidylyltransferase (EC 2.7.7.38), encoded by g.207237.CDS.1159 or g.207237.CDS.482.
- CMP-3-deoxy-D-manno-octulosonate + KDO-lipid IV(A) ⇌ H+ + CMP + KDO(2)-lipid IV(A) in the cytosol. 3-deoxy-D-manno-octulosonic acid transferase, encoded by unknown gene.
- Dodecanoyl-ACP (n-C12:0ACP) + KDO(2)-lipid IV(A) → acyl carrier protein + KDO(2)-lipid IV(A) with laurate in the cytosol. Endotoxin Synthesis (lauroyl transferase) (EC 2.3.1.241), encoded by g.207237.CDS.173.
- Myristoyl-ACP (n-C14:0ACP) + KDO(2)-lipid IV(A) with laurate → acyl carrier protein + KDO(2)-lipid (A) in the cytosol. Endotoxin Synthesis (myristoyl transferase) (EC 2.3.1.243), encoded by unknown gene.
- ADP-L-glycero-D-manno-heptose + KDO(2)-lipid (A) → H+ + ADP + heptosyl-kdo2-lipidA in the cytosol. heptosyltransferase I (LPS core synthesis) (EC 2.4), encoded by unknown gene.
- ADP-L-glycero-D-manno-heptose + heptosyl-kdo2-lipidA → H+ + ADP + heptosyl-heptosyl-kdo2-lipidA in the cytosol. heptosyltransferase II (LPS core synthesis) (EC 2), encoded by unknown gene.
- ATP + heptosyl-heptosyl-kdo2-lipidA → H+ + ADP + phospho-heptosyl-heptosyl-kdo2-lipidA in the cytosol. LPS heptose kinase I (LPS core synthesis), encoded by unknown gene.
- ADP-L-glycero-D-manno-heptose + phospho-heptosyl-heptosyl-kdo2-lipidA → H+ + ADP + heptosyl-phospho-heptosyl-heptosyl-kdo2-lipidA in the cytosol. heptosyltransferase III (LPS core synthesis), encoded by unknown gene.
- ATP + heptosyl-phospho-heptosyl-heptosyl-kdo2-lipidA → H+ + ADP + phospho-heptosyl-phospho-heptosyl-heptosyl-kdo2-lipidA in the cytosol. LPS heptose kinase II (LPS core synthesis), encoded by unknown gene.
- CMP-3-deoxy-D-manno-octulosonate + phospho-heptosyl-phospho-heptosyl-heptosyl-kdo2-lipidA → H+ + CMP + kdo-phospho-heptosyl-phospho-heptosyl-heptosyl-kdo2-lipidA in the cytosol. 3-deoxy-D-manno-octulosonic acid transferase III (LPS core biosynthesis), encoded by unknown gene.
- kdo-phospho-heptosyl-phospho-heptosyl-heptosyl-kdo2-lipidA + dTDP-L-rhamnose → H+ + dTDP + inner core oligosaccharide lipid A (E coli) in the cytosol. rhamnosyltransferase I (LPS core biosynthesis), encoded by unknown gene.
- UDPglucose + inner core oligosaccharide lipid A (E coli) → H+ + UDP + glucosyl-inner core oligosaccharide lipid A in the cytosol. glucosyltransferase I (LPS core synthesis), encoded by unknown gene.
- glucosyl-inner core oligosaccharide lipid A + UDPglucose → H+ + UDP + galactosyl-glucosyl-inner core oligosaccharide lipid A in the cytosol. galactosyltransferase I (LPS core synthesis), encoded by unknown gene.
- UDPglucose + galactosyl-glucosyl-inner core oligosaccharide lipid A → H+ + UDP + glucosyl-galactosyl-glucosyl-inner core oligosaccharide lipid A in the cytosol. glucosyltransferase II (LPS core synthesis), encoded by unknown gene.
- UDPglucose + glucosyl-galactosyl-glucosyl-inner core oligosaccharide lipid A → H+ + UDP + glucosyl-glucosyl-galactosyl-glucosyl-inner core oligosaccharide lipid A in the cytosol. glucosyltransferase III (LPS core synthesis), encoded by unknown gene.
- ADP-L-glycero-D-manno-heptose + glucosyl-glucosyl-galactosyl-glucosyl-inner core oligosaccharide lipid A → H+ + ADP + core oligosaccharide lipid A in the cytosol. heptosyltransferase IV (LPS core synthesis) (EC 2.4.1.56), encoded by unknown gene.
- CMP-3-deoxy-D-manno-octulosonate + 2,3,23-Tetrakis(beta-hydroxymyristoyl)-D-glucosaminyl-1,6-beta-D-glucosamine 1,4-bisphosphate → H+ + KDO-lipid IV(A) + CMP in the cytosol. 3-deoxy-D-manno-octulosonic acid transferase (EC 2.4.99.12), encoded by unknown gene.
- Sedoheptulose 7-phosphate ⇌ D-Glycero-D-manno-heptose 7-phosphate in the cytosol. sedoheptulose 7-phosphate isomerase (reversible), encoded by unknown gene.
- ATP + D-Glycero-D-manno-heptose 7-phosphate → H+ + ADP + D-Glycero-D-manno-heptose 1,7-bisphosphate in the cytosol. D-glycero-D-manno-heptose 7-phosphate kinase, encoded by unknown gene.
- H2O + D-Glycero-D-manno-heptose 1,7-bisphosphate → phosphate + D-Glycero-D-manno-heptose 1-phosphate in the cytosol. D-glycero-D-manno-heptose 1,7-bisphosphate phosphatase, encoded by unknown gene.
- H+ + ATP + D-Glycero-D-manno-heptose 1-phosphate → Diphosphate + ADP-D-glycero-D-manno-heptose in the cytosol. D-glycero-D-manno-hepose 1-phosphate adenyltransferase (EC 2.7.7.70), encoded by unknown gene.
- ADP-D-glycero-D-manno-heptose → ADP-L-glycero-D-manno-heptose in the cytosol. ADP-D-glycero-D-manno-heptose epimerase (EC 5.1.3.20), encoded by unknown gene.
- H+ + NADPH + dTDP-4-dehydro-6-deoxy-L-mannose(2-) ⇌ NADP+ + dTDP-L-rhamnose in the cytosol. dTDP-4-dehydrorhamnose reductase, reversible, encoded by g.207237.CDS.1076 or g.207237.CDS.1076.
- H2O + UDP-3-O-(3-hydroxytetradecanoyl)-N-acetylglucosamine → acetate + UDP-3-O-(3-hydroxytetradecanoyl)-D-glucosamine in the cytosol. UDP-3-O-acetylglucosamine deacetylase (EC 3.5.1.108), encoded by unknown gene.
- (R)-3-Hydroxytetradecanoyl-[acyl-carrier protein] + UDP-3-O-(3-hydroxytetradecanoyl)-D-glucosamine → H+ + acyl carrier protein + UDP-2,3-bis(3-hydroxytetradecanoyl)glucosamine in the cytosol. UDP-3-O-(3-hydroxymyristoyl)glucosamine acyltransferase (EC 2.3.1.191), encoded by g.207237.CDS.1431.
- 2,3-Bis(3-hydroxytetradecanoyl)-beta-D-glucosaminyl 1-phosphate + UDP-2,3-bis(3-hydroxytetradecanoyl)glucosamine → H+ + UDP + Lipid A Disaccharide in the cytosol. Lipid A disaccaride synthase (EC 2.4.1.182), encoded by g.207237.CDS.118.
- ATP + Lipid A Disaccharide → H+ + ADP + 2,3,23-Tetrakis(beta-hydroxymyristoyl)-D-glucosaminyl-1,6-beta-D-glucosamine 1,4-bisphosphate in the cytosol. Tetraacyldisaccharide 4kinase (EC 2.7.1.130), encoded by g.207237.CDS.2226.
- H2O + UDP-2,3-bis(3-hydroxytetradecanoyl)glucosamine → 2 H+ + UMP + 2,3-Bis(3-hydroxytetradecanoyl)-beta-D-glucosaminyl 1-phosphate in the cytosol. UDP-sugar hydrolase (EC 3.6.1.54), encoded by unknown gene.

Genes: g.207237.CDS.173, g.207237.CDS.1159, g.207237.CDS.482, g.207237.CDS.1468, g.207237.CDS.1463, g.207237.CDS.118, g.207237.CDS.1076, g.207237.CDS.2226, g.207237.CDS.1431